Methane metabolism in Bacteroides uniformis ATCC 8492
Subsystem of . (ModelSEED/MicrobiomeNotebooks), a genome-scale metabolic model of Bacteroides uniformis ATCC 8492. It holds 11 reactions and 4 genes.
The model file names no subsystems; reactions are grouped by the subsystem or pathway that their identifiers have in BiGG, VMH, KEGG or MetaCyc, so a group may be only a fragment of its pathway.

- GSH + Formaldehyde <=> S-(Hydroxymethyl)glutathione in the cytosol. S-(hydroxymethyl)glutathione synthase (EC 4.4.1.22), no gene assigned.
- H+ + 3-Sulfopyruvate => CO2 + Sulfoacetaldehyde in the cytosol. sulfopyruvate carboxy-lyase (EC 4.1.1.79), no gene assigned.
- ATP + L-Threonine + 7-mercaptoheptanoic acid => ADP + Phosphate + H+ + 7-mercaptoheptanoylthreonine in the cytosol. 7-mercaptoheptanoylthreonine synthase, no gene assigned.
- 7-mercaptoheptanoylthreonine + ATP => ADP + HTP in the cytosol. coenzyme b synthatse (EC 2.7.1.-), no gene assigned.
- 7,8-didemethyl-8-hydroxy-5-deazariboflavin + lactyl-(2)-diphospho-(5')-guanosine => H+ + GMP + 10-[(2S,3S,4R)-5-{[(1S)-1-carboxylatoethyl phosphonato]oxy}-2,3,4-trihydroxypentyl]-8-hydroxy- 2,4-dioxo-2H,3H,4H,10H-pyrimido[4,5-b]quinolin-3-ide in the cytosol. (2S)-lactyl-2-diphospho-5'-guanosine:7,8-didemethyl-8-hydroxy-5-deazariboflavin lactylphosphotransferase (EC 2.7.8.28), no gene assigned.
- 10-[(2S,3S,4R)-5-{[(1S)-1-carboxylatoethyl phosphonato]oxy}-2,3,4-trihydroxypentyl]-8-hydroxy- 2,4-dioxo-2H,3H,4H,10H-pyrimido[4,5-b]quinolin-3-ide + L-Glutamate + GTP => Coenzyme F420-1 + Phosphate + GDP + H+ in the cytosol. L-glutamate:coenzyme F420-0 ligase (GDP-forming) (EC 6.3.2.31), no gene assigned.
- L-Glutamate + GTP + Coenzyme F420-1 => Phosphate + GDP + H+ + Coenzyme F420 in the cytosol. L-glutamate:coenzyme F420-1 ligase (GDP-forming) (EC 6.3.2.34), no gene assigned.
- Coenzyme F420 + ATP + L-Glutamate => ADP + Phosphate + H+ + 5-O-({[(2S)-1-{[(1S)-1-carboxylato-4-{[(1S)-1-carboxylato-4-{[(1S)-1,3-dicarboxylatopropyl]amino}-4-oxobutyl]amino}-4-oxobutyl]amino}-1-oxopropan-2-yl]oxy}phosphinato)-1-deoxy-1-(8-hydroxy-2,4-dioxo-2H-pyrimido[4,5-b]quinolin-3-id-10(4H)-yl)-D-ribitol in the cytosol. L-glutamate:coenzyme gamma-F420-2 (ADP-forming) (EC 6.3.2.32), no gene assigned.
- ATP + D-fructose-6-phosphate => ADP + H+ + D-fructose-1,6-bisphosphate in the cytosol. ATP:D-fructose-6-phosphate 1-phosphotransferase (EC 2.7.1.11), encoded by DHPHOK_05685 or DHPHOK_19080.
- H2O + D-fructose-1,6-bisphosphate => Phosphate + D-fructose-6-phosphate in the cytosol. D-Fructose-1,6-bisphosphate 1-phosphohydrolase (EC 3.1.3.11), encoded by DHPHOK_12005.
- D-fructose-1,6-bisphosphate <=> Glycerone-phosphate + Glyceraldehyde3-phosphate in the cytosol. D-fructose-1,6-bisphosphate D-glyceraldehyde-3-phosphate-lyase (glycerone-phosphate-forming) (EC 4.1.2.13), encoded by DHPHOK_10945.